One subsystem of C_perfringens_S107 (behzadk/ParaGEM), a genome-scale metabolic model of an organism or community that the file does not name: 3 reactions and 6 genes.
The model file names no subsystems; reactions are grouped by the subsystem or pathway that their identifiers have in BiGG, VMH, KEGG or MetaCyc, so a group may be only a fragment of its pathway.

1. Dihydroxyacetone kinase, EC 2.7.1.29
   ATP + Dihydroxyacetone → ADP + Dihydroxyacetone phosphate + H+  (cytosol)
   Genes: ABG82249_1 or ABG83277_1

2. D-Glyceraldehyde dehydrogenase, EC 1.2.1.3
   D-Glyceraldehyde + H2O + Nicotinamide adenine dinucleotide → (R)-Glycerate + 2 H+ + Nicotinamide adenine dinucleotide - reduced  (cytosol)
   Genes: ABG83626_1

3. Glycerol dehydratase, EC 4.2.1.30
   Glycerol → H2O + 3-Hydroxypropanal  (cytosol)
   Genes: ABG83167_1 and ABG84161_1 and ABG84836_1

Subsystem: Glycerolipid metabolism